Ubiquinone and other terpenoid-quinone biosynthesis in Escherichia coli KTE229
Subsystem of AGORA2 Escherichia coli KTE229, a genome-scale metabolic model of Escherichia coli KTE229, version 2.01. It holds 27 reactions and 17 genes.

1. oxidoreductase, EC 1.14.13.-
   2-Octaprenyl-3-methyl-6-methoxy-1,4-benzoquinone + Nicotinamide adenine dinucleotide phosphate - reduced + O2 -> Water + Nicotinamide adenine dinucleotide phosphate + 2-Octaprenyl-3-methyl-5-hydroxy-6-methoxy-1,4-benzoquinone  (cytosol)
   Genes: 1181775.3.4256_16.peg

2. 3-demethylubiquinone-9 3-o-methyltransferase, EC 2.1.1.64
   S-Adenosyl-L-methionine + 2-Octaprenyl-3-methyl-5-hydroxy-6-methoxy-1,4-benzoquinone <-> S-Adenosyl-L-homocysteine + Ubiquinone-8  (cytosol)
   Genes: 1181775.3.1017_11.peg or 1181775.3.1017_11.peg or 1181775.3.3503_11.peg or 1181775.3.3503_11.peg

3. S-adenosylmethione,2-demthylmenaquinone methyltransferase (menaquinone 7)
   S-Adenosyl-L-homocysteine + Menaquinol 7 + Nicotinamide adenine dinucleotide phosphate -> 2-Demethylmenaquinone 7 + S-Adenosyl-L-methionine + Nicotinamide adenine dinucleotide phosphate - reduced  (cytosol)

4. 1,4-dihydroxy-2-naphthoate polyprenyltransferase, EC 2.5.1.74
   2-Demethylmenaquinone 7 + Carbon dioxide + Nicotinamide adenine dinucleotide - reduced + Diphosphate -> 1,4-Dihydroxy-2-naphthoate + all-trans-Heptaprenyl diphosphate + Nicotinamide adenine dinucleotide  (cytosol)

5. 1,4-dihydroxy-2-naphthoate octaprenyltransferase
   1,4-Dihydroxy-2-naphthoate + all-trans-Octaprenyl diphosphate -> 2-Demethylmenaquinone 8 + Carbon dioxide + proton + Diphosphate  (cytosol)
   Genes: 1181775.3.2969.peg

6. S-adenosylmethione:2-demthylmenaquinone methyltransferase (menaquinone 8)
   2-Demethylmenaquinone 8 + S-Adenosyl-L-methionine <-> S-Adenosyl-L-homocysteine + proton + Menaquinone 8  (cytosol)
   Genes: 1181775.3.2876.peg

7. 1,4-dihydroxy-2-naphthoate octaprenyltransferase, EC 2.5.1.74
   1,4-Dihydroxy-2-naphthoate + proton + all-trans-Octaprenyl diphosphate -> 2-Demethylmenaquinol 8 + Carbon dioxide + Diphosphate  (cytosol)

8. S-adenosylmethione:2-demthylmenaquinole methyltransferase (menaquinone 8), EC 2.1.1.163
   2-Demethylmenaquinol 8 + S-Adenosyl-L-methionine -> S-Adenosyl-L-homocysteine + proton + Menaquinol 8  (cytosol)

9. 3-Dimethylubiquinonol 3-methyltransferase, EC 2.1.1.64
   2-Octaprenyl-3-methyl-5-hydroxy-6-methoxy-1,4-benzoquinol + S-Adenosyl-L-methionine -> S-Adenosyl-L-homocysteine + proton + Ubiquinol-8  (cytosol)

10. 2-octaprenyl-6-hydroxyphenol methylase, EC 2.1.1.222, 2.1.1.64
   2-Octaprenyl-6-hydroxyphenol + S-Adenosyl-L-methionine -> 2-Octaprenyl-6-methoxyphenol + S-Adenosyl-L-homocysteine + proton  (cytosol)
   Genes: 1181775.3.1017_11.peg or 1181775.3.1017_11.peg or 1181775.3.3503_11.peg or 1181775.3.3503_11.peg

11. 2-octaprenyl-6-methoxyphenol hydroxylase, EC 1.14.13.-
   2-Octaprenyl-6-methoxyphenol + O2 -> 2-Octaprenyl-6-methoxy-1,4-benzoquinone + Water  (cytosol)
   Genes: 1181775.3.1800.peg

12. 2-octaprenyl-6-methoxyphenol hydroxylase (anaerobic), EC 1.14.13.-
   2-Octaprenyl-6-methoxyphenol + 2 ATP + 3 Water + Nicotinamide adenine dinucleotide -> 2-Octaprenyl-6-methoxy-1,4-benzoquinol + 2 ADP + 3 proton + Nicotinamide adenine dinucleotide - reduced + 2 hydrogenphosphate  (cytosol)

13. 2-Octaprenyl-6-methoxy-benzoquinol methylase, EC 2.1.1.201
   2-Octaprenyl-6-methoxy-1,4-benzoquinol + S-Adenosyl-L-methionine -> 2-Octaprenyl-3-methyl-6-methoxy- 1,4-benzoquinol + S-Adenosyl-L-homocysteine + proton  (cytosol)

14. 2-Octaprenyl-3-methyl-6-methoxy-1,4-benzoquinol hydroxylase (anaerobic), EC 1.14.13.-
   2-Octaprenyl-3-methyl-6-methoxy- 1,4-benzoquinol + 2 ATP + 3 Water + Nicotinamide adenine dinucleotide -> 2-Octaprenyl-3-methyl-5-hydroxy-6-methoxy-1,4-benzoquinol + 2 ADP + 3 proton + Nicotinamide adenine dinucleotide - reduced + 2 hydrogenphosphate  (cytosol)

15. Chorismate pyruvate lyase, EC 4.1.3.40
   chorismate -> 4-hydroxybenzoate + Pyruvate  (cytosol)
   Genes: 1181775.3.3089_1.peg

16. Hydroxybenzoate octaprenyltransferase, EC 2.5.1.39
   4-hydroxybenzoate + all-trans-Octaprenyl diphosphate -> 3-Octaprenyl-4-hydroxybenzoate + Diphosphate  (cytosol)
   Genes: 1181775.3.3090_4.peg

17. Octaprenyl-hydroxybenzoate decarboxylase, EC 4.1.1.-
   3-Octaprenyl-4-hydroxybenzoate + proton -> 2-Octaprenylphenol + Carbon dioxide  (cytosol)
   Genes: 1181775.3.2884_6.peg

18. 2-Octaprenylphenol hydroxylase (anaerobic)
   2-Octaprenylphenol + 2 ATP + 3 Water + Nicotinamide adenine dinucleotide -> 2-Octaprenyl-6-hydroxyphenol + 2 ADP + 3 proton + Nicotinamide adenine dinucleotide - reduced + 2 hydrogenphosphate  (cytosol)

19. 2 succinyl 6 hydroxy 2 4 cyclohexadiene 1 carboxylate synthase, EC 4.2.99.20, 2.2.1.9
   2-Oxoglutarate + proton + Isochorismate <-> 2-Succinyl-6-hydroxy-2,4-cyclohexadiene-1-carboxylate + Carbon dioxide + Pyruvate  (cytosol)

20. O-succinylbenzoate-CoA synthase, EC 4.2.1.-
   2-Succinyl-6-hydroxy-2,4-cyclohexadiene-1-carboxylate -> Water + o-Succinylbenzoate  (cytosol)
   Genes: 1181775.3.1049.peg

21. o-succinylbenzoate-CoA ligase, EC 6.2.1.26
   ATP + Coenzyme A + o-Succinylbenzoate -> AMP + Diphosphate + O-Succinylbenzoyl-CoA  (cytosol)
   Genes: 1181775.3.1048.peg

22. 1,4-dihydroxy-2-naphthoyl-CoA synthase
   proton + O-Succinylbenzoyl-CoA -> 1,4-Dihydroxy-2-naphthoyl-CoA + Water  (cytosol)
   Genes: A17W_RS18960

23. 1,4-dihydroxy-2-naphthoyl-CoA hydrolase
   1,4-Dihydroxy-2-naphthoyl-CoA + Water -> Coenzyme A + 1,4-Dihydroxy-2-naphthoate + proton  (cytosol)
   Genes: 1181775.3.356.peg

24. naphthoate synthase, EC 4.1.3.36
   O-Succinylbenzoyl-CoA -> Coenzyme A + 1,4-Dihydroxy-2-naphthoate  (cytosol)
   Genes: 1181775.3.1050.peg

25. isochorismate synthase, EC 5.4.99.6
   chorismate <-> Isochorismate  (cytosol)
   Genes: 1181775.3.1053.peg

26. 2-succinyl-5-enolpyruvyl-6-hydroxy-3-cyclohexene-1-carboxylic-acid synthase, EC 2.2.1.9
   2-Oxoglutarate + proton + Isochorismate -> 2-Succinyl-5-enolpyruvyl-6-hydroxy-3-cyclohexene-1-carboxylate + Carbon dioxide  (cytosol)
   Genes: 1181775.3.1052.peg

27. 2-succinyl-6-hydroxy-2,4-cyclohexadiene-1-carboxylate synthase, EC 4.2.99.20
   2-Succinyl-5-enolpyruvyl-6-hydroxy-3-cyclohexene-1-carboxylate -> 2-Succinyl-6-hydroxy-2,4-cyclohexadiene-1-carboxylate + Pyruvate  (cytosol)
   Genes: 1181775.3.1051.peg

Genes: 1181775.3.4256_16.peg, 1181775.3.1800.peg, 1181775.3.2876.peg, 1181775.3.3089_1.peg, 1181775.3.2969.peg, A17W_RS18960, 1181775.3.1017_11.peg, 1181775.3.3503_11.peg, 1181775.3.3090_4.peg, 1181775.3.1053.peg, 1181775.3.356.peg, 1181775.3.1050.peg, 1181775.3.2884_6.peg, 1181775.3.1052.peg, 1181775.3.1051.peg, 1181775.3.1048.peg, 1181775.3.1049.peg